Pathway: Pinene, camphor and geraniol degradation - Burkholderia pseudomallei MSHR346
KEGG pathway bpr00907
Organism: Burkholderia pseudomallei MSHR346 (Prokaryotes > Bacteria > Betaproteobacteria > Burkholderia)
Genes are placed on KEGG's reference pathway by orthology. The organism may not use every step.
Class: Metabolism > Metabolism of terpenoids and polyketides

Reactions:
* Geranoyl-CoA => 3-(4-Methylpent-3-en-1-yl)pent-2-enedioyl-CoA. ATP + Geranoyl-CoA + HCO3- <=> ADP + Orthophosphate + 3-(4-Methylpent-3-en-1-yl)pent-2-enedioyl-CoA (R03494, EC 6.4.1.5). Catalysed by geranyl-CoA carboxylase alpha subunit: GBP346_B2220; geranyl-CoA carboxylase beta subunit: GBP346_B2217.
* 3-(4-Methylpent-3-en-1-yl)pent-2-enedioyl-CoA => 3-Hydroxy-3-(4-methylpent-3-en-1-yl)glutaryl-CoA. 3-Hydroxy-3-(4-methylpent-3-en-1-yl)glutaryl-CoA <=> 3-(4-Methylpent-3-en-1-yl)pent-2-enedioyl-CoA + H2O (R03493, EC 4.2.1.57). Catalysed by isohexenylglutaconyl-CoA hydratase: GBP346_B2219.
* 3-Hydroxy-3-(4-methylpent-3-en-1-yl)glutaryl-CoA => 7-Methyl-3-oxo-6-octenoyl-CoA. 3-Hydroxy-3-(4-methylpent-3-en-1-yl)glutaryl-CoA <=> 7-Methyl-3-oxo-6-octenoyl-CoA + Acetate (R08090, EC 4.1.3.4). Catalysed by hydroxymethylglutaryl-CoA lyase: GBP346_A0272.
* 7-Methyl-3-oxo-6-octenoyl-CoA => 5-Methylhex-4-enoyl-CoA. 7-Methyl-3-oxo-6-octenoyl-CoA + CoA <=> 5-Methylhex-4-enoyl-CoA + Acetyl-CoA (R08091, EC 2.3.1.16). Catalysed by acetyl-CoA acyltransferase: GBP346_A0609, GBP346_A2401.
* (2E)-5-Methylhexa-2,4-dienoyl-CoA => 3-Hydroxy-5-methylhex-4-enoyl-CoA. (2E)-5-Methylhexa-2,4-dienoyl-CoA + H2O <=> 3-Hydroxy-5-methylhex-4-enoyl-CoA (R08093, EC 4.2.1.17). Catalysed by enoyl-CoA hydratase: GBP346_A3718; 3-hydroxyacyl-CoA dehydrogenase / enoyl-CoA hydratase / 3-hydroxybutyryl-CoA epimerase: GBP346_A4262.
* 3-Hydroxy-5-methylhex-4-enoyl-CoA => 5-Methyl-3-oxo-4-hexenoyl-CoA. 3-Hydroxy-5-methylhex-4-enoyl-CoA + NAD+ <=> 5-Methyl-3-oxo-4-hexenoyl-CoA + NADH + H+ (R08094, EC 1.1.1.35). Catalysed by 3-hydroxyacyl-CoA dehydrogenase / enoyl-CoA hydratase / 3-hydroxybutyryl-CoA epimerase: GBP346_A4262.
* 5-Methyl-3-oxo-4-hexenoyl-CoA => 3-Methylcrotonyl-CoA. 5-Methyl-3-oxo-4-hexenoyl-CoA + CoA <=> 3-Methylcrotonyl-CoA + Acetyl-CoA (R08095, EC 2.3.1.16). Catalysed by acetyl-CoA acyltransferase: GBP346_A0609, GBP346_A2401.
* cis-2-Methyl-5-isopropylhexa-2,5-dienoyl-CoA => 3-Hydroxy-2,6-dimethyl-5-methylene-heptanoyl-CoA. cis-2-Methyl-5-isopropylhexa-2,5-dienoyl-CoA + H2O <=> 3-Hydroxy-2,6-dimethyl-5-methylene-heptanoyl-CoA (R06411, EC 4.2.1.17). Catalysed by enoyl-CoA hydratase: GBP346_A3718; 3-hydroxyacyl-CoA dehydrogenase / enoyl-CoA hydratase / 3-hydroxybutyryl-CoA epimerase: GBP346_A4262.
* trans-2-Methyl-5-isopropylhexa-2,5-dienoyl-CoA => 3-Hydroxy-2,6-dimethyl-5-methylene-heptanoyl-CoA. trans-2-Methyl-5-isopropylhexa-2,5-dienoyl-CoA + H2O <=> 3-Hydroxy-2,6-dimethyl-5-methylene-heptanoyl-CoA (R06412, EC 4.2.1.17). Catalysed by enoyl-CoA hydratase: GBP346_A3718; 3-hydroxyacyl-CoA dehydrogenase / enoyl-CoA hydratase / 3-hydroxybutyryl-CoA epimerase: GBP346_A4262.
* Links (R)-(+)-Citronellal and Citronellate. (R)-(+)-Citronellal + NAD+ + H2O <=> Citronellate + NADH + H+ (R08087, EC 1.2.1.-). Catalysed by citronellol/citronellal dehydrogenase: GBP346_B2216.
* Citronellyl-CoA => Geranoyl-CoA. Citronellyl-CoA + Acceptor <=> Geranoyl-CoA + Reduced acceptor (R08089, EC 1.3.99.-). Catalysed by citronellyl-CoA dehydrogenase: GBP346_B2218.
* Links (S)-(-)-Citronellal and Citronellate. (S)-(-)-Citronellal + NAD+ + H2O <=> Citronellate + NADH + H+ (R08096, EC 1.2.1.-). Catalysed by citronellol/citronellal dehydrogenase: GBP346_B2216.
* Links beta-Citronellol and (R)-(+)-Citronellal. beta-Citronellol + NAD+ <=> (R)-(+)-Citronellal + NADH + H+ (R10125, EC 1.1.1.-). Catalysed by citronellol/citronellal dehydrogenase: GBP346_B2216.
* Links (-)-Citronellol and (S)-(-)-Citronellal. (-)-Citronellol + NAD+ <=> (S)-(-)-Citronellal + NADH + H+ (R10126, EC 1.1.1.-). Catalysed by citronellol/citronellal dehydrogenase: GBP346_B2216.
